Bifidobacterium angulatum DSM 20098 (cgj-tang/MAMBO_MCMC_run): Fructose and mannose metabolism
Organism: Bifidobacterium angulatum DSM 20098 = JCM 7096
4 reactions and 5 genes.
The model file names no subsystems; reactions are grouped by the subsystem or pathway that their identifiers have in BiGG, VMH, KEGG or MetaCyc, so a group may be only a fragment of its pathway.

reaction | equation | compartment | EC | gene rule | PMID
F6PE4PL: D-Fructose-6-phosphate D-erythrose-4-phosphate-lyase | D-Fructose 6-phosphate + phosphate -> Acetyl phosphate + D-Erythrose 4-phosphate + H2O | cytosol | 4.1.2.22 | 0000000.0.peg.1135 | -
FBA2: D-Fructose 1-phosphate D-glyceraldehyde-3-phosphate-lyase | D-Fructose 1-phosphate <-> Dihydroxyacetone phosphate + D-Glyceraldehyde | cytosol | 4.1.2.13 | 0000000.0.peg.270 | -
MANA4: Alpha-galactosidase (EC 3.2.1.22) | H2O + mannotriose (beta-1,4) <-> D-Galactose + Melibiose | cytosol | 3.2.1.22 | 0000000.0.peg.370 or 0000000.0.peg.847 | -
SBTD_D2: D-sorbitol dehydrogenase (D-fructose producing) | NAD+ + D-glucitol -> D-Fructose + H+ + NADH | cytosol | 1.1.1.14 | 0000000.0.peg.228 | -

Genes: 0000000.0.peg.1135, 0000000.0.peg.270, 0000000.0.peg.370, 0000000.0.peg.847, 0000000.0.peg.228